One subsystem of Lactobacillus paracasei subsp. paracasei Lpp221 (Tjmoutinho/Lactobacillus), a genome-scale metabolic model of Lacticaseibacillus paracasei subsp. paracasei Lpp221: 7 reactions and 9 genes.
The model file names no subsystems; reactions are grouped by the subsystem or pathway that their identifiers have in BiGG, VMH, KEGG or MetaCyc, so a group may be only a fragment of its pathway.

1. Shikimate:NADP+ 3-oxidoreductase, EC 1.1.1.25, 1.1.1.282
   NADP + Shikimate <-> NADPH + H+ + 3-Dehydroshikimate  (cytosol)
   Genes: 1256209_._3_._peg_._438 or 1256209_._3_._peg_._440

2. L-arogenate:2-oxoglutarate aminotransferase, EC 2.6.1.57, 2.6.1.78
   Oxaloacetate + Pretyrosine <-> L-Aspartate + Prephenate  (cytosol)
   Genes: 1256209_._3_._peg_._2809 or 1256209_._3_._peg_._500

3. N-(5-Phospho-D-ribosyl)anthranilate:pyrophosphate phosphoribosyl-transferase, EC 2.4.2.18
   Anthranilate + PRPP -> PPi + H+ + N-5-phosphoribosyl-anthranilate  (cytosol)
   Genes: 1256209_._3_._peg_._1484

4. N-(5-Phospho-beta-D-ribosyl)anthranilate ketol-isomerase, EC 5.3.1.24
   N-5-phosphoribosyl-anthranilate <-> 1-(2-carboxyphenylamino)-1-deoxyribulose 5-phosphate  (cytosol)
   Genes: 1256209_._3_._peg_._1486

5. 1-(2-Carboxyphenylamino)-1-deoxy-D-ribulose-5-phosphate carboxy-lyase(cyclizing), EC 4.1.1.48
   H+ + 1-(2-carboxyphenylamino)-1-deoxyribulose 5-phosphate -> H2O + CO2 + Indoleglycerol phosphate  (cytosol)
   Genes: 1256209_._3_._peg_._1485

6. (1S,2R)-1-C-(indol-3-yl)glycerol 3-phosphate D-glyceraldehyde-3-phosphate-lyase, EC 4.1.2.8, 4.2.1.20
   Indoleglycerol phosphate <-> Glyceraldehyde3-phosphate + indol  (cytosol)
   Genes: 1256209_._3_._peg_._1487 and 1256209_._3_._peg_._1488

7. L-serine hydro-lyase (adding indole; L-tryptophan-forming), EC 4.2.1.122, 4.2.1.20
   L-Serine + indol -> H2O + L-Tryptophan  (cytosol)
   Genes: 1256209_._3_._peg_._1487 and 1256209_._3_._peg_._1488

Subsystem: Phenylalanine, tyrosine and tryptophan biosynthesis